azospira_genomic (mishakula-group/community_sampling): Porphyrin and chlorophyll metabolism
Organism: an organism or community that the file does not name
9 reactions and 4 genes.
The model file names no subsystems; reactions are grouped by the subsystem or pathway that their identifiers have in BiGG, VMH, KEGG or MetaCyc, so a group may be only a fragment of its pathway.

- Fe2+0 [oryzae_c] + Protoporphyrin0 [oryzae_c] + 0.01 oryzae_rxn00224_oryzae_c0_oryzae_c upper bound [fraction_reaction] <=> 2 H+0 [oryzae_c] + Heme0 [oryzae_c] + 0.01 oryzae_rxn00224_oryzae_c0_oryzae_c lower bound [fraction_reaction]. protoheme ferro-lyase (protoporphyrin-forming), no gene assigned.
- Adenosyl cobyrinate diamide0 [agri_c] + 0.01 agri_rxn03540_agri_c0_agri_c upper bound [fraction_reaction] + 4 H2O0 [agri_c] + 4 ATP0 [agri_c] + 4 L-Glutamine0 [agri_c] => Adenosylcobyric acid0 [agri_c] + 4 Phosphate0 [agri_c] + 4 H+0 [agri_c] + 4 ADP0 [agri_c] + 4 L-Glutamate0 [agri_c]. R05225 (EC 6.3.5.10), encoded by agri_NZ_CP026363_1_4630587_4629106.
- Chlorophyll a0 [agri_c] + 0.01 agri_rxn03895_agri_c0_agri_c upper bound [fraction_reaction] + H2O0 [agri_c] <=> Phytol0 [agri_c] + Chlorophyllide0 [agri_c] + 0.01 agri_rxn03895_agri_c0_agri_c lower bound [fraction_reaction] + 2 H+0 [agri_c]. chlorophyll chlorophyllidohydrolase (EC 3.1.1.14), encoded by agri_NZ_CP026363_1_1851184_1852002.
- Cobalt-precorrin 50 [agri_c] + 0.01 agri_rxn07586_agri_c0_agri_c upper bound [fraction_reaction] + H2O0 [agri_c] <=> Cobalt-precorrin 5B0 [agri_c] + 0.01 agri_rxn07586_agri_c0_agri_c lower bound [fraction_reaction] + H+0 [agri_c] + Acetaldehyde0 [agri_c]. cobalt-precorrin 5A acylhydrolase (EC 3.7.1.12), encoded by agri_NZ_CP026363_1_4633110_4631992.
- Chlorophyll b0 [agri_c] + 0.01 agri_rxn15938_agri_c0_agri_c upper bound [fraction_reaction] + H2O0 [agri_c] <=> Chlorophyllide b0 [agri_c] + 0.01 agri_rxn15938_agri_c0_agri_c lower bound [fraction_reaction] + Phytol0 [agri_c]. chlorophyll chlorophyllidohydrolase (EC 3.1.1.14), encoded by agri_NZ_CP026363_1_1851184_1852002.
- Co2+0 [agri_c] + 0.01 agri_rxn04045_agri_c0_agri_c upper bound [fraction_reaction] + Precorrin 20 [agri_c] => Cobalt-precorrin 20 [agri_c] + 3 H+0 [agri_c]. Cobaltochelatase (EC 4.99.1.3), encoded by agri_NZ_CP026363_1_4639413_4638604.
- 0.01 agri_rxn14270_agri_c0_agri_c upper bound [fraction_reaction] + S-Adenosyl-L-methionine0 [agri_c] + Cobalt-precorrin 20 [agri_c] <=> Cobalt-factor III0 [agri_c] + 0.01 agri_rxn14270_agri_c0_agri_c lower bound [fraction_reaction] + S-Adenosyl-homocysteine0 [agri_c]. S-adenosyl-L-methionine:cobalt-factor-II C20-methyltransferase (EC 2.1.1.151), no gene assigned.
- 0.01 agri_rxn05029_agri_c0_agri_c upper bound [fraction_reaction] + ATP0 [agri_c] + Cobinamide [agri_c] <=> 0.01 agri_rxn05029_agri_c0_agri_c lower bound [fraction_reaction] + Triphosphate0 [agri_c] + Adenosyl cobinamide0 [agri_c]. ATP:cobinamide Cobeta-adenosyltransferase (EC 2.5.1.17), no gene assigned.
- 0.01 agri_rxn04048_agri_c0_agri_c upper bound [fraction_reaction] + S-Adenosyl-L-methionine0 [agri_c] + Cobalt-precorrin 40 [agri_c] => H+0 [agri_c] + S-Adenosyl-homocysteine0 [agri_c] + Cobalt-precorrin 50 [agri_c]. cobalt-precorrin-4 methyltransferase (EC 2.1.1.133), no gene assigned.